One subsystem of AGORA2 Streptococcus equinus ATCC 9812, a genome-scale metabolic model of Streptococcus equinus ATCC 9812, version 2.01: 3 reactions and 1 gene.

1. Dimethylallyltranstransferase, EC 2.5.1.1
   Dimethylallyl diphosphate + Isopentenyl diphosphate → Geranyl diphosphate + Diphosphate  (cytosol)
   Genes: 525379.3.peg.1029
   Rhea 22411; KEGG R01658; MetaNetX MNXR97512

2. Geranyltranstransferase, EC 2.5.1.10
   Geranyl diphosphate + Isopentenyl diphosphate → Farnesyl diphosphate + Diphosphate  (cytosol)
   Genes: 525379.3.peg.1029
   Rhea 19364; KEGG R02003; MetaNetX MNXR99634

3. (R)-Mevalonate:NADP+ Oxidoreductase (Coa Acylating), EC 1.1.1.34
   CoA + (R)-mevalonate + 2 NADP+ ⇌ 2 H+ + Hydroxymethylglutaryl-CoA + 2 NADPH  (cytosol)
   MetaNetX MNXR2981

Subsystem: Cholesterol metabolism